Lactobacillus parafarraginis F0439 (Tjmoutinho/Lactobacillus): Butanoate metabolism
Organism: Lentilactobacillus parafarraginis F0439
3 reactions and 2 genes.
The model file names no subsystems; reactions are grouped by the subsystem or pathway that their identifiers have in BiGG, VMH, KEGG or MetaCyc, so a group may be only a fragment of its pathway.

1. (R,R)-Butane-2,3-diol:NAD+ oxidoreductase (rxn02112_c), EC 1.1.1.4
   NAD + BDOH ⇌ NADH + H+ + ACTN  (cytosol)
   Genes: 797515_._3_._peg_._292

2. (R)-Acetoin racemase (rxn02115_c), EC 5.1.2.4
   ACTN ⇌ (S)-Acetoin  (cytosol)
   Genes: 797515_._3_._peg_._2307

3. Acetoin:NAD+ oxidoreductase (rxn01685_c), EC 1.1.1.-, 1.1.1.304, 1.1.1.5
   NAD + ACTN ⇌ NADH + H+ + DTYL  (cytosol)
   Genes: 797515_._3_._peg_._292

Genes: 797515_._3_._peg_._292, 797515_._3_._peg_._2307